Path2Models BMID000000142381: Lipoic acid metabolism
Organism: Rhizobium tropici CIAT 899
4 reactions and 2 genes.
The model assigns no subsystems; reactions are grouped by the KEGG pathway of their KEGG reaction, so a group may be only a fragment of its pathway. Arrows are two-way because the pipeline did not curate directions.

1. protein N6-(octanoyl)lysine:sulfur sulfurtransferase (MNXR60506_i), EC 2.8.1.8
   2 5'-deoxyadenosine + 2 L-methionine zwitterion + a [lipoyl-carrier protein] N6-lipoyl-L-lysine <-> 2 S-adenosyl-L-methionine + Protein N6-(octanoyl)lysine + 2 a sulfur acceptor  (intracellular)
   Genes: RTCIAT899_CH08630

2. octanoyl-[acp]:protein N6-octanoyltransferase (MNXR48828_i), EC 2.3.1.181
   apoprotein + octanoyl-[acyl-carrier protein] <-> Protein N6-(octanoyl)lysine + holo-[acyl-carrier protein]  (intracellular)
   Genes: RTCIAT899_CH09485

3. lipoyl-[acp]:protein N6-lipoyltransferase (MNXR60508_i), EC 2.3.1.181
   holo-[acyl-carrier protein] + a [lipoyl-carrier protein] N6-lipoyl-L-lysine <-> Lipoyl-[acp] + apoprotein  (intracellular)
   Genes: RTCIAT899_CH09485

4. octanoyl-[acp]:sulfur sulfurtransferase (MNXR60507_i), EC 2.8.1.8
   2 5'-deoxyadenosine + 2 L-methionine zwitterion + Lipoyl-[acp] <-> 2 S-adenosyl-L-methionine + 2 a sulfur acceptor + octanoyl-[acyl-carrier protein]  (intracellular)
   Genes: RTCIAT899_CH08630